A KEGG organism pathway
Organism: Alteromonas mediterranea MED64 (Prokaryotes > Bacteria > other Gammaproteobacteria > Alteromonas)
Derived from the reference map by orthology, which does not show that the pathway is active here.

[Reaction sequence 1]
1) Oxaloacetate + Propanoyl-CoA <=> 2-Methylcitrate. 2-Methylcitrate + CoA <=> Propanoyl-CoA + Oxaloacetate + H2O (R00931, EC 2.3.3.5). Catalysed by 2-methylcitrate synthase: I533_14745.
2) 2-Methylcitrate => 2-Methyl-trans-aconitate. 2-Methylcitrate <=> 2-Methyl-trans-aconitate + H2O (R11263, EC 4.2.1.117). Catalysed by 2-methylcitrate dehydratase (2-methyl-trans-aconitate forming): I533_14750.
3) 2-Methyl-trans-aconitate <=> (Z)-But-2-ene-1,2,3-tricarboxylate (R11264, EC 5.3.3.-). Catalysed by 2-methylaconitate isomerase: I533_14755.
4) (Z)-But-2-ene-1,2,3-tricarboxylate <=> (2S,3R)-3-Hydroxybutane-1,2,3-tricarboxylate. (2S,3R)-3-Hydroxybutane-1,2,3-tricarboxylate <=> (Z)-But-2-ene-1,2,3-tricarboxylate + H2O (R04425, EC 4.2.1.99). Catalysed by aconitate hydratase 2 / 2-methylisocitrate dehydratase: I533_03485; aconitate hydratase A / 2-methylisocitrate dehydratase: I533_01915.
5) (2S,3R)-3-Hydroxybutane-1,2,3-tricarboxylate <=> Succinate. (2S,3R)-3-Hydroxybutane-1,2,3-tricarboxylate <=> Pyruvate + Succinate (R00409, EC 4.1.3.30). Catalysed by isocitrate/methylisocitrate lyase: I533_13165; methylisocitrate lyase: prpB (I533_14740).
6) Succinate => Fumarate. Quinone + Succinate <=> Hydroquinone + Fumarate (R02164, EC 1.3.5.1). Catalysed by succinate dehydrogenase flavoprotein subunit: sdhA (I533_09455); succinate dehydrogenase iron-sulfur subunit: I533_09460; succinate dehydrogenase cytochrome b subunit: I533_09445; succinate dehydrogenase membrane anchor subunit: I533_09450.
7) Fumarate => (S)-Malate. (S)-Malate <=> Fumarate + H2O (R01082, EC 4.2.1.2). Catalysed by fumarate hydratase, class I: I533_09845; fumarate hydratase, class II: I533_14930.
8) (S)-Malate => Oxaloacetate. (S)-Malate + NAD+ <=> Oxaloacetate + NADH + H+ (R00342, EC 1.1.1.37). Catalysed by malate dehydrogenase: I533_16280.

[Reaction sequence 2 (genes listed for only part of it)]
1) S,S-Dimethyl-beta-propiothetin => Dimethyl sulfide + 3-Hydroxypropanoate. Reaction R13452. No gene is listed for this step.
2) 3-Hydroxypropanoate <=> 3-Oxopropanoate (R13457). Catalysed by 3-hydroxypropionate dehydrogenase: I533_07000.
3) 3-Oxopropanoate => Acetyl-CoA. 3-Oxopropanoate + CoA + NAD+ <=> Acetyl-CoA + CO2 + NADH + H+ (R00705, EC 1.2.1.18, 1.2.1.27). Catalysed by malonate-semialdehyde dehydrogenase (acetylating) / methylmalonate-semialdehyde dehydrogenase: I533_15570, I533_16115. Alternatively: 3-Oxopropanoate + CoA + NADP+ <=> Acetyl-CoA + CO2 + NADPH + H+ (R00706, EC 1.2.1.18). Catalysed by malonate-semialdehyde dehydrogenase (acetylating) / methylmalonate-semialdehyde dehydrogenase: I533_15570, I533_16115.

[Further reactions]
- Propenoyl-CoA <=> 3-Hydroxypropionyl-CoA. 3-Hydroxypropionyl-CoA <=> Propenoyl-CoA + H2O (R03045, EC 4.2.1.17). Catalysed by 3-hydroxyacyl-CoA dehydrogenase / enoyl-CoA hydratase / 3-hydroxybutyryl-CoA epimerase: fadJ (I533_06310); 3-hydroxyacyl-CoA dehydrogenase / enoyl-CoA hydratase / 3-hydroxybutyryl-CoA epimerase / enoyl-CoA isomerase: fadB (I533_02805).
- Propanoyl-CoA <=> Propionyladenylate. Propionyladenylate + CoA <=> AMP + Propanoyl-CoA (R00926, EC 6.2.1.1, 6.2.1.17). Catalysed by acetyl-CoA synthetase: I533_16395; propionyl-CoA synthetase: I533_07065.
- Propionyladenylate <=> Propanoate. ATP + Propanoate <=> Diphosphate + Propionyladenylate (R01354, EC 6.2.1.1, 6.2.1.17). Catalysed by acetyl-CoA synthetase: I533_16395; propionyl-CoA synthetase: I533_07065.
- Propanoyl phosphate <=> Propanoyl-CoA. Propanoyl-CoA + Orthophosphate <=> Propanoyl phosphate + CoA (R00921, EC 2.3.1.8). Catalysed by phosphate acetyltransferase: I533_07100.
- Thiamin diphosphate + 2-Oxobutanoate => 2-(alpha-Hydroxypropyl)thiamine diphosphate. 2-Oxobutanoate + Thiamin diphosphate <=> 2-(alpha-Hydroxypropyl)thiamine diphosphate + CO2 (R10996, EC 1.2.4.4). Catalysed by 2-oxoisovalerate dehydrogenase E1 component subunit alpha: I533_09865; 2-oxoisovalerate dehydrogenase E1 component subunit beta: I533_09870.
- 2-(alpha-Hydroxypropyl)thiamine diphosphate + Enzyme N6-(lipoyl)lysine <=> Enzyme N6-(S-propyldihydrolipoyl)lysine + Thiamin diphosphate (R10997, EC 1.2.4.4). Catalysed by 2-oxoisovalerate dehydrogenase E1 component subunit alpha: I533_09865; 2-oxoisovalerate dehydrogenase E1 component subunit beta: I533_09870.
- Enzyme N6-(S-propyldihydrolipoyl)lysine => Enzyme N6-(dihydrolipoyl)lysine + Propanoyl-CoA. Propanoyl-CoA + Enzyme N6-(dihydrolipoyl)lysine <=> CoA + Enzyme N6-(S-propyldihydrolipoyl)lysine (R10998, EC 2.3.1.168). Catalysed by 2-oxoisovalerate dehydrogenase E2 component (dihydrolipoyl transacylase): I533_09875.
- Enzyme N6-(dihydrolipoyl)lysine => Enzyme N6-(lipoyl)lysine. Enzyme N6-(dihydrolipoyl)lysine + NAD+ <=> Enzyme N6-(lipoyl)lysine + NADH + H+ (R07618, EC 1.8.1.4). Catalysed by dihydrolipoyl dehydrogenase: I533_14105.
- Propanoate <=> Propanoyl phosphate. ATP + Propanoate <=> ADP + Propanoyl phosphate (R01353, EC 2.7.2.1). Catalysed by acetate kinase: I533_07095.
- Propenoyl-CoA => Propanoyl-CoA. Propanoyl-CoA + NADP+ <=> Propenoyl-CoA + NADPH + H+ (R00919, EC 1.3.1.-). Catalysed by acrylyl-CoA reductase (NADPH): I533_11820.
- Acetyl-CoA => Malonyl-CoA. ATP + Acetyl-CoA + HCO3- <=> ADP + Orthophosphate + Malonyl-CoA (R00742, EC 6.4.1.2). Catalysed by acetyl-CoA carboxylase, biotin carboxylase subunit: I533_18415; acetyl-CoA carboxylase carboxyl transferase subunit alpha: I533_04635; acetyl-CoA carboxylase carboxyl transferase subunit beta: I533_11890; acetyl-CoA carboxylase biotin carboxyl carrier protein: I533_18410.
- (S)-Methylmalonate semialdehyde => Propanoyl-CoA. (S)-Methylmalonate semialdehyde + CoA + NAD+ <=> Propanoyl-CoA + CO2 + NADH + H+ (R00935, EC 1.2.1.27). Catalysed by malonate-semialdehyde dehydrogenase (acetylating) / methylmalonate-semialdehyde dehydrogenase: I533_15570, I533_16115.
- Succinate <=> Succinyl-CoA. ATP + Succinate + CoA <=> ADP + Orthophosphate + Succinyl-CoA (R00405, EC 6.2.1.5). Catalysed by succinyl-CoA synthetase alpha subunit: I533_09480; succinyl-CoA synthetase beta subunit: I533_09475.
- Glycerone phosphate => Methylglyoxal. Glycerone phosphate <=> Methylglyoxal + Orthophosphate (R01016, EC 4.2.3.3). Catalysed by methylglyoxal synthase: mgsA (I533_02335).
- Methylglyoxal => Hydroxyacetone. Methylglyoxal + NADPH + H+ <=> Hydroxyacetone + NADP+ (R02528, EC 1.1.1.-). Catalysed by NADP-dependent alcohol dehydrogenase: I533_11705.

The pathway described above: Propanoate metabolism - Alteromonas mediterranea MED64
KEGG pathway amag00640
Class: Metabolism > Carbohydrate metabolism

[Modules complete in this genome]
- Methylcitrate cycle (M00982)
